One subsystem of AGORA2 Salmonella enterica subsp enterica serovar Typhimurium str STm10, a genome-scale metabolic model of Salmonella enterica subsp enterica serovar Typhimurium str STm10, version 2.01: 13 reactions and 35 genes.

1. 2-Hydroxy-3-oxoadipate glyoxylate-lyase (carboxylating)
   2-Hydroxy-3-oxoadipate + Carbon dioxide <=> 2-Oxoglutarate + glyoxylate + proton  (cytosol)
   Genes: B578_RS50085

2. glyoxalate carboligase, EC 4.1.1.47
   2 glyoxylate + proton => 2-Hydroxy-3-oxopropanoate + Carbon dioxide  (cytosol)
   Genes: WP_001096865.1 or B578_RS37585
   MetaNetX MNXR2736

3. hydroxypyruvate isomerase, EC 5.3.1.22
   3-hydroxypyruvate <=> 2-Hydroxy-3-oxopropanoate  (cytosol)
   Genes: WP_000943591.1 or WP_001136888.1 or B578_RS37590 or B578_RS49095
   MetaNetX MNXR3014

4. tartronate semialdehyde reductase irreversible
   2-Hydroxy-3-oxopropanoate + proton + Nicotinamide adenine dinucleotide - reduced => D-glycerate + Nicotinamide adenine dinucleotide  (cytosol)
   Genes: (B578_RS28670 or WP_000178106.1 or B578_RS37595 or WP_000765810.1) or (B578_RS28670 or WP_000765810.1 or B578_RS37595 or WP_000178106.1)

5. Glycerate Kinase, EC 2.7.1.165, 2.7.1.31
   ATP + D-glycerate => D-Glycerate 2-phosphate + ADP + proton  (cytosol)
   Genes: B578_RS40550 or B578_RS36535
   KEGG R08572; MetaNetX MNXR100329

6. tartronate semialdehyde reductase, NADP, EC 1.1.1.60
   2-Hydroxy-3-oxopropanoate + proton + Nicotinamide adenine dinucleotide phosphate - reduced <=> D-glycerate + Nicotinamide adenine dinucleotide phosphate  (cytosol)
   Genes: (WP_000178106.1 or WP_000765810.1 or B578_RS37595 or B578_RS28670) or (B578_RS28670 or WP_000178106.1 or WP_000765810.1 or B578_RS37595)
   MetaNetX MNXR6034

7. Glyoxylate Oxidase
   glyoxylate + Water + Nicotinamide adenine dinucleotide => 2 proton + Nicotinamide adenine dinucleotide - reduced + oxalate(2-)  (cytosol)
   Genes: WP_001097680.1 or WP_000183985.1 or B578_RS28085 or WP_000153505.1
   MetaNetX MNXR100304

8. Glyoxylate synthase, reversible, EC 2.3.3.9
   Coenzyme A + proton + L-malate <=> Acetyl-CoA + glyoxylate + Water  (cytosol)
   Genes: 1218150.3.4194_44.peg
   MetaNetX MNXR3388

9. formamidase, EC 3.5.1.49
   Formamide + Water => Formate + Ammonium  (cytosol)

10. Formate Dehydrogenase, EC 1.2.1.2
   Formate + Nicotinamide adenine dinucleotide => Carbon dioxide + Nicotinamide adenine dinucleotide - reduced  (cytosol)
   Genes: B578_RS45320 or (B578_RS45330 or B578_RS45335) or B578_RS45325 or (B578_RS47040 or B578_RS47035) or B578_RS47025 or B578_RS47030 or B578_RS47045
   Rhea 15988; KEGG R00519; MetaNetX MNXR99475

11. lacaldehyde reductase (S-propane-1,2-diol forming), EC 1.1.1.77
   proton + (S)-lactaldehyde + Nicotinamide adenine dinucleotide - reduced <=> (S)-propane-1,2-diol + Nicotinamide adenine dinucleotide  (cytosol)
   Genes: (B578_RS48805 or WP_000013565.1 or WP_000009249.1) or (B578_RS48805 or WP_000013565.1 or WP_000009249.1)
   Rhea 15936; KEGG R02258; MetaNetX MNXR95714

12. Phosphoglycolate Phosphatase, EC 3.1.3.18
   2-phosphonatoglycolate(3-) + Water => glycolate + hydrogenphosphate  (cytosol)
   Genes: WP_000359655.1 or B578_RS44700
   MetaNetX MNXR4193

13. L(+)-tartrate dehydratase, EC 4.2.1.32
   L-tartrate => Water + Oxaloacetate  (cytosol)
   Genes: B578_RS29535 or (B578_RS36245 or B578_RS29530)
   MetaNetX MNXR8544

Subsystem: Glyoxylate and dicarboxylate metabolism